platensimycin biosynthesis in Lachnobacterium bovis C6A12
Subsystem of Lachnobacterium_bovis_C6A12_[LacbovC6A12_FD]-draft (thh32/MiMiC2), a genome-scale metabolic model of Lachnobacterium bovis C6A12. It holds 61 reactions and 4 genes.

1. ATP:L-aspartate 4-phosphotransferase, EC 2.7.2.4
   ATP + L-Aspartate <=> ADP + 4-Phospho-L-aspartate  (cytosol)

2. L-Aspartate-4-semialdehyde:NADP+ oxidoreductase (phosphorylating), EC 1.2.1.11
   Phosphate + NADP + L-Aspartate4-semialdehyde <=> H+ + NADPH + 4-Phospho-L-aspartate  (cytosol)
   Genes: scaffold00002_252605_251553

3. (S)-3-Hydroxybutanoyl-CoA:NAD+ oxidoreductase, EC 1.1.1.35
   NAD + (S)-3-Hydroxybutyryl-CoA <=> H+ + NADH + Acetoacetyl-CoA  (cytosol)
   Genes: scaffold00008_20719_19877

4. 3-Hydroxypropionyl-CoA hydro-lyase, EC 4.2.1.17
   3-Hydroxypropanoyl-CoA <=> H2O + Acrylyl-CoA  (cytosol)
   Genes: scaffold00008_20719_19877 and scaffold00012_92589_93359

5. 3-Hydroxyisopentyl-CoA hydro-lyase, EC 4.2.1.17
   3-Hydroxyisovaleryl-CoA <=> H2O + H+ + Dimethylacryloyl-CoA  (cytosol)
   Genes: scaffold00008_20719_19877 and scaffold00012_92589_93359

6. 3-methylcrotonyl-CoA:acetyl-CoA C-acyltransferase, EC 2.3.1.16
   CoA + 5-Methyl-3-oxo-4-hexenoyl-CoA <=> H+ + Acetyl-CoA + Dimethylacryloyl-CoA  (cytosol)
   Genes: scaffold00008_22032_20848

7. acetyl-CoA:propanoyl-CoA 2-C-acetyltransferase, EC 2.3.1.16
   Acetyl-CoA + Propionyl-CoA <=> CoA + 2-Methylacetoacetyl-CoA  (cytosol)
   Genes: scaffold00008_22032_20848

8. butanoyl-CoA:acetyl-CoA C-butanoyltransferase, EC 2.3.1.16
   Acetyl-CoA + Butyryl-CoA <=> CoA + 3-Oxohexanoyl-CoA  (cytosol)
   Genes: scaffold00008_22032_20848

9. (S)-Hydroxyhexanoyl-CoA:NAD+ oxidoreductase, EC 1.1.1.35
   NAD + (S)-Hydroxyhexanoyl-CoA <=> H+ + NADH + 3-Oxohexanoyl-CoA  (cytosol)
   Genes: scaffold00008_20719_19877

10. Octanoyl-CoA:acetyl-CoA C-acyltransferase, EC 2.3.1.16
   Acetyl-CoA + Octanoyl-CoA <=> CoA + 3-Oxodecanoyl-CoA  (cytosol)
   Genes: scaffold00008_22032_20848

11. (S)-Hydroxydecanoyl-CoA:NAD+ oxidoreductase, EC 1.1.1.35
   NAD + (S)-Hydroxydecanoyl-CoA <=> H+ + NADH + 3-Oxodecanoyl-CoA  (cytosol)
   Genes: scaffold00008_20719_19877

12. myristoyl-CoA:acetylCoA C-myristoyltransferase, EC 2.3.1.16
   Acetyl-CoA + Myristoyl-CoA <=> CoA + 3-Oxopalmitoyl-CoA  (cytosol)
   Genes: scaffold00008_22032_20848

13. (S)-3-Hydroxyhexadecanoyl-CoA:NAD+ oxidoreductase, EC 1.1.1.35
   NAD + (S)-3-Hydroxyhexadecanoyl-CoA <=> H+ + NADH + 3-Oxopalmitoyl-CoA  (cytosol)
   Genes: scaffold00008_20719_19877

14. Decanoyl-CoA:acetyl-CoA C-acyltransferase, EC 2.3.1.16
   Acetyl-CoA + Decanoyl-CoA <=> CoA + 3-Oxododecanoyl-CoA  (cytosol)
   Genes: scaffold00008_22032_20848

15. (S)-3-Hydroxydodecanoyl-CoA:NAD+ oxidoreductase, EC 1.1.1.35
   NAD + (S)-3-Hydroxydodecanoyl-CoA <=> H+ + NADH + 3-Oxododecanoyl-CoA  (cytosol)
   Genes: scaffold00008_20719_19877

16. Hexanoyl-CoA:acetyl-CoA C-acyltransferase, EC 2.3.1.16
   Acetyl-CoA + Hexanoyl-CoA <=> CoA + 3-Oxooctanoyl-CoA  (cytosol)
   Genes: scaffold00008_22032_20848

17. (S)-Hydroxyoctanoyl-CoA:NAD+ oxidoreductase, EC 1.1.1.35
   NAD + (S)-Hydroxyoctanoyl-CoA <=> H+ + NADH + 3-Oxooctanoyl-CoA  (cytosol)
   Genes: scaffold00008_20719_19877

18. rxn03796, EC 2.3.1.16
   CoA + Benzoyl acetyl-CoA <=> H+ + Acetyl-CoA + Benzoyl-CoA  (cytosol)
   Genes: scaffold00008_22032_20848

19. Acyl-CoA:acetyl-CoA C-acyltransferase, EC 2.3.1.16
   Acetyl-CoA + Acyl-CoA <=> CoA + 3-Oxoacyl-CoA  (cytosol)
   Genes: scaffold00008_22032_20848

20. (3S)-3-Hydroxyacyl-CoA:NAD+ oxidoreductase, EC 1.1.1.35
   NAD + (S)-3-Hydroxyacyl-CoA <=> H+ + NADH + 3-Oxoacyl-CoA  (cytosol)
   Genes: scaffold00008_20719_19877

21. Lauroyl-CoA:acetyl-CoA C-acyltransferase, EC 2.3.1.16
   Acetyl-CoA + Lauroyl-CoA <=> CoA + 3-Oxotetradecanoyl-CoA  (cytosol)
   Genes: scaffold00008_22032_20848

22. (S)-3-Hydroxytetradecanoyl-CoA:NAD+ oxidoreductase, EC 1.1.1.35
   H+ + NADH + 3-Oxotetradecanoyl-CoA => NAD + (S)-3-Hydroxytetradecanoyl-CoA  (cytosol)
   Genes: scaffold00008_20719_19877

23. (S)-3-Hydroxytetradecanoyl-CoA hydro-lyase, EC 4.2.1.17
   (S)-3-Hydroxytetradecanoyl-CoA <=> H2O + (2E)-Tetradecenoyl-CoA  (cytosol)
   Genes: scaffold00008_20719_19877 and scaffold00012_92589_93359

24. rxn07681, EC 2.3.1.16
   Acetyl-CoA + OPC6-CoA <=> CoA + 3-Oxo-OPC8-CoA  (cytosol)
   Genes: scaffold00008_22032_20848

25. rxn07680, EC 1.1.1.35
   NAD + 3-Hydroxy-OPC8-CoA <=> H+ + NADH + 3-Oxo-OPC8-CoA  (cytosol)
   Genes: scaffold00008_20719_19877

26. rxn07685, EC 2.3.1.16
   Acetyl-CoA + OPC4-CoA <=> CoA + 3-Oxo-OPC6-CoA  (cytosol)
   Genes: scaffold00008_22032_20848

27. rxn07684, EC 1.1.1.35
   NAD + 3-Hydroxy-OPC6-CoA <=> H+ + NADH + 3-Oxo-OPC6-CoA  (cytosol)
   Genes: scaffold00008_20719_19877

28. rxn07689, EC 2.3.1.16
   Acetyl-CoA + (+)-7-Isojasmonic acid CoA <=> CoA + 3-Oxo-OPC4-CoA  (cytosol)
   Genes: scaffold00008_22032_20848

29. rxn07688, EC 1.1.1.35
   NAD + 3-Hydroxy-OPC4-CoA <=> H+ + NADH + 3-Oxo-OPC4-CoA  (cytosol)
   Genes: scaffold00008_20719_19877

30. rxn07727, EC 2.3.1.16
   Acetyl-CoA + (4Z,7Z,10Z,13Z,16Z,19Z)-Docosahexaenoyl-CoA <=> CoA + (6Z,9Z,12Z,15Z,18Z,21Z)-3-Oxotetracosahexa-6,9,12,15,18,21-enoyl-CoA  (cytosol)
   Genes: scaffold00008_22032_20848

31. rxn07743, EC 2.3.1.16
   Acetyl-CoA + (4Z,7Z,10Z,13Z,16Z)-Docosapentaenoyl-CoA <=> CoA + (6Z,9Z,12Z,15Z,18Z)-3-Oxotetracosapenta-6,9,12,15,18-enoyl-CoA  (cytosol)
   Genes: scaffold00008_22032_20848

32. 7-methyl-3-oxo-6-octenoyl-CoA:acetyl-CoA C-acyltransferase, EC 2.3.1.16
   CoA + 7-Methyl-3-oxo-6-octenoyl-CoA <=> Acetyl-CoA + 5-Methylhex-4-enoyl-CoA  (cytosol)
   Genes: scaffold00008_22032_20848

33. (S)-3-Hydroxydodecanoyl-CoA hydro-lyase, EC 4.2.1.17
   (S)-3-Hydroxydodecanoyl-CoA <=> H2O + (2E)-Dodecenoyl-CoA  (cytosol)
   Genes: scaffold00008_20719_19877 and scaffold00012_92589_93359

34. (2S,3S)-3-Hydroxy-2-methylbutanoyl-CoA hydro-liase, EC 4.2.1.17
   2-methyl-3-hydroxy-butyryl-CoA <=> H2O + Tiglyl-CoA  (cytosol)
   Genes: scaffold00008_20719_19877 and scaffold00012_92589_93359

35. Enoyl-CoA-hydratase-1, EC 4.2.1.17
   H2O + H+ + Tiglyl-CoA <=> 3-Hydroxy-2-methyl-butyryl-CoA  (cytosol)
   Genes: scaffold00008_20719_19877 and scaffold00012_92589_93359

36. (S)-3-Hydroxyisobutyryl-CoA hydro-lyase, EC 4.2.1.17
   H2O + Methacrylyl-CoA <=> (S)-3-Hydroxyisobutyryl-CoA  (cytosol)
   Genes: scaffold00008_20719_19877 and scaffold00012_92589_93359

37. (S)-3-Hydroxyhexadecanoyl-CoA hydro-lyase, EC 4.2.1.17
   (S)-3-Hydroxyhexadecanoyl-CoA <=> H2O + (2E)-Hexadecenoyl-CoA  (cytosol)
   Genes: scaffold00008_20719_19877 and scaffold00012_92589_93359

38. (S)-Hydroxydecanoyl-CoA hydro-lyase, EC 4.2.1.17
   (S)-Hydroxydecanoyl-CoA <=> H2O + (2E)-Decenoyl-CoA  (cytosol)
   Genes: scaffold00008_20719_19877 and scaffold00012_92589_93359

39. (S)-Hydroxyoctanoyl-CoA hydro-lyase, EC 4.2.1.17
   (S)-Hydroxyoctanoyl-CoA <=> H2O + (2E)-Octenoyl-CoA  (cytosol)
   Genes: scaffold00008_20719_19877 and scaffold00012_92589_93359

40. (S)-Hydroxyhexanoyl-CoA hydro-lyase, EC 4.2.1.17
   (S)-Hydroxyhexanoyl-CoA <=> H2O + (2E)-Hexenoyl-CoA  (cytosol)
   Genes: scaffold00008_20719_19877 and scaffold00012_92589_93359

41. 3alpha,7alpha,24-trihydroxy-5beta-cholestanoyl-CoA:NAD+ oxidoreductase, EC 1.1.1.35
   NAD + 3alpha,7alpha,24-Trihydroxy-5beta-cholestanoyl-CoA <=> H+ + NADH + 3alpha,7alpha-Dihydroxy-5beta-24-oxocholestanoyl-CoA  (cytosol)
   Genes: scaffold00008_20719_19877

42. acetyl-CoA C-acyltransferase, putative / 3-ketoacyl-CoA thiolase, putative, EC 2.3.1.16
   CoA + 3alpha,7alpha-Dihydroxy-5beta-24-oxocholestanoyl-CoA => Propionyl-CoA + Chenodeoxyglycocholoyl-CoA  (cytosol)
   Genes: scaffold00008_22032_20848

43. 3alpha,7alpha,12alpha,24-tetrahydroxy-5beta-cholestanoyl-CoA:NAD+ oxidoreductase, EC 1.1.1.35
   NAD + 3alpha,7alpha,12alpha,24-Tetrahydroxy-5beta-cholestanoyl-CoA <=> H+ + NADH + 3alpha,7alpha,12alpha-Trihydroxy-5beta-24-oxocholestanoyl-CoA  (cytosol)
   Genes: scaffold00008_20719_19877

44. 3alpha,7alpha,12alpha,24-tetrahydroxy-5beta-cholestanoyl-CoA:NAD+ oxidoreductase, EC 1.1.1.35
   NAD + (24R,25R)-3alpha,7alpha,12alpha,24-Tetrahydroxy-5beta-cholestan-26- oyl-CoA <=> H+ + NADH + 3alpha,7alpha,12alpha-Trihydroxy-5beta-24-oxocholestanoyl-CoA  (cytosol)
   Genes: scaffold00008_20719_19877

45. (3S)-3-Hydroxyacyl-CoA:NAD+ oxidoreductase, EC 1.1.1.35
   NAD + (Hydroxymethylphenyl)succinyl-CoA <=> H+ + NADH + Benzoylsuccinyl-CoA  (cytosol)
   Genes: scaffold00008_20719_19877

46. cis-2-Methyl-5-isopropylhexa-2,5-dienoyl-CoA hydro-lyase, EC 4.2.1.17
   H2O + cis-2-Methyl-5-isopropylhexa-2,5-dienoyl-CoA <=> 3-Hydroxy-2,6-dimethyl-5-methylene-heptanoyl-CoA  (cytosol)
   Genes: scaffold00008_20719_19877 and scaffold00012_92589_93359

47. trans-2-Methyl-5-isopropylhexa-2,5-dienoyl-CoA hydro-lyase, EC 4.2.1.17
   H2O + trans-2-Methyl-5-isopropylhexa-2,5-dienoyl-CoA <=> 3-Hydroxy-2,6-dimethyl-5-methylene-heptanoyl-CoA  (cytosol)
   Genes: scaffold00008_20719_19877 and scaffold00012_92589_93359

48. (S)-3-hydroxyacyl-CoA:NAD+ oxidoreductase, EC 1.1.1.157
   H+ + NADH + 3-Oxoadipyl-CoA => NAD + (3S)-3-Hydroxyadipyl-CoA  (cytosol)
   Genes: scaffold00008_20719_19877

49. (3S)-3-hydroxyacyl-CoA hydro-lyase, EC 4.2.1.17
   H2O + 5-Carboxy-2-pentenoyl-CoA <=> H+ + (3S)-3-Hydroxyadipyl-CoA  (cytosol)
   Genes: scaffold00008_20719_19877 and scaffold00012_92589_93359

50. (3S)-3-Hydroxyacyl-CoA hydro-lyase, EC 4.2.1.17
   (S)-3-Hydroxyacyl-CoA <=> H2O + trans-2-Enoyl-CoA  (cytosol)
   Genes: scaffold00008_20719_19877 and scaffold00012_92589_93359

51. (3R)-3-Hydroxyacyl-CoA hydro-lyase, EC 4.2.1.17
   (R)-3-Hydroxyacyl-CoA <=> H2O + cis-2,3-Dehydroacyl-CoA  (cytosol)
   Genes: scaffold00008_20719_19877 and scaffold00012_92589_93359

52. rxn07679, EC 4.2.1.17
   3-Hydroxy-OPC8-CoA <=> H2O + trans-2-Enoyl-OPC8-CoA  (cytosol)
   Genes: scaffold00008_20719_19877 and scaffold00012_92589_93359

53. rxn07683, EC 4.2.1.17
   3-Hydroxy-OPC6-CoA <=> H2O + trans-2-Enoyl-OPC6-CoA  (cytosol)
   Genes: scaffold00008_20719_19877 and scaffold00012_92589_93359

54. rxn07687, EC 4.2.1.17
   3-Hydroxy-OPC4-CoA <=> H2O + trans-2-Enoyl-OPC4-CoA  (cytosol)
   Genes: scaffold00008_20719_19877 and scaffold00012_92589_93359

55. 3-hydroxy-5-methylhex-4-enoyl-CoA hydro-lyase, EC 4.2.1.17
   H2O + (2E)-5-Methylhexa-2,4-dienoyl-CoA <=> 3-Hydroxy-5-methylhex-4-enoyl-CoA  (cytosol)
   Genes: scaffold00008_20719_19877 and scaffold00012_92589_93359

56. 3-hydroxy-5-methylhex-4-enoyl-CoA:NAD+ oxidoreductase, EC 1.1.1.35
   NAD + 3-Hydroxy-5-methylhex-4-enoyl-CoA <=> H+ + NADH + 5-Methyl-3-oxo-4-hexenoyl-CoA  (cytosol)
   Genes: scaffold00008_20719_19877

57. 3-hydroxyacyl-CoA dehydratase (3-hydroxyoctadecanoyl-CoA), EC 4.2.1.17
   (S)-3-Hydroxyoctadecanoyl-CoA <=> H2O + (2E)-Octadecenoyl-CoA  (cytosol)
   Genes: scaffold00008_20719_19877 and scaffold00012_92589_93359

58. 3-hydroxyacyl-CoA dehydrogenase (3-oxooctadecanoyl-CoA), EC 1.1.1.35
   NAD + (S)-3-Hydroxyoctadecanoyl-CoA => H+ + NADH + 3-Oxostearoyl-CoA  (cytosol)
   Genes: scaffold00008_20719_19877

59. 3-ketoacyl-CoA thiolase, EC 2.3.1.16
   CoA + 3-Oxostearoyl-CoA => H+ + Acetyl-CoA + Palmitoyl-CoA  (cytosol)
   Genes: scaffold00008_22032_20848

60. Enoyl-CoA hydratase, EC 4.2.1.17
   H2O + H+ + Methacrylyl-CoA <=> 3-Hydroxyisobutyryl-CoA  (cytosol)
   Genes: scaffold00008_20719_19877 and scaffold00012_92589_93359

61. 3-Hydroxy-2-methylpropanoate:NAD+ oxidoreductase, EC 1.1.1.35
   NAD + (2R)-3-hydroxy-2-methylpropanoate <=> H+ + NADH + (2S)-2-methyl-3-oxopropanoate  (cytosol)
   Genes: scaffold00008_20719_19877